Fatty acid synthesis in Mus musculus (part 5 of 6)
Subsystem of Mus musculus (SchroederLabWSU/ecMMU1868-TPS), a genome-scale metabolic model of Mus musculus. It holds 1091 reactions and 60 genes.

744. Long-Chain-Fatty-Acid Coenzyme A Ligase (HMR_2954_EXP_3)
   ATP + CoA + Margaric Acid => AMP + Heptadecanoyl Coenzyme A + Diphosphate  (endoplasmic_reticulum)
   Genes: Acsl3

745. Long-Chain-Fatty-Acid Coenzyme A Ligase (HMR_2954_EXP_4)
   ATP + CoA + Margaric Acid => AMP + Heptadecanoyl Coenzyme A + Diphosphate  (endoplasmic_reticulum)
   Genes: Acsbg2

746. Long-Chain-Fatty-Acid Coenzyme A Ligase (HMR_2954_EXP_5)
   ATP + CoA + Margaric Acid => AMP + Heptadecanoyl Coenzyme A + Diphosphate  (endoplasmic_reticulum)
   Genes: Slc27a2

747. Long-Chain-Fatty-Acid Coenzyme A Ligase (HMR_2954_EXP_6)
   ATP + CoA + Margaric Acid => AMP + Heptadecanoyl Coenzyme A + Diphosphate  (endoplasmic_reticulum)
   Genes: Acsl1

748. Long-Chain-Fatty-Acid Coenzyme A Ligase (HMR_2954_EXP_7)
   ATP + CoA + Margaric Acid => AMP + Heptadecanoyl Coenzyme A + Diphosphate  (endoplasmic_reticulum)
   Genes: Acsl6

749. Long-Chain-Fatty-Acid Coenzyme A Ligase (HMR_2954_EXP_8)
   ATP + CoA + Margaric Acid => AMP + Heptadecanoyl Coenzyme A + Diphosphate  (endoplasmic_reticulum)
   Genes: Acsl5

750. Long-Chain-Fatty-Acid Coenzyme A Ligase (HMR_2955_EXP_1)
   10Z-Heptadecenoic Acid + ATP + CoA => 10Z-Heptadecenoyl Coenzyme A + AMP + Diphosphate  (endoplasmic_reticulum)
   Genes: Acsl4

751. Long-Chain-Fatty-Acid Coenzyme A Ligase (HMR_2955_EXP_2)
   10Z-Heptadecenoic Acid + ATP + CoA => 10Z-Heptadecenoyl Coenzyme A + AMP + Diphosphate  (endoplasmic_reticulum)
   Genes: Acsbg1

752. Long-Chain-Fatty-Acid Coenzyme A Ligase (HMR_2955_EXP_3)
   10Z-Heptadecenoic Acid + ATP + CoA => 10Z-Heptadecenoyl Coenzyme A + AMP + Diphosphate  (endoplasmic_reticulum)
   Genes: Acsl3

753. Long-Chain-Fatty-Acid Coenzyme A Ligase (HMR_2955_EXP_4)
   10Z-Heptadecenoic Acid + ATP + CoA => 10Z-Heptadecenoyl Coenzyme A + AMP + Diphosphate  (endoplasmic_reticulum)
   Genes: Acsbg2

754. Long-Chain-Fatty-Acid Coenzyme A Ligase (HMR_2955_EXP_5)
   10Z-Heptadecenoic Acid + ATP + CoA => 10Z-Heptadecenoyl Coenzyme A + AMP + Diphosphate  (endoplasmic_reticulum)
   Genes: Slc27a2

755. Long-Chain-Fatty-Acid Coenzyme A Ligase (HMR_2955_EXP_6)
   10Z-Heptadecenoic Acid + ATP + CoA => 10Z-Heptadecenoyl Coenzyme A + AMP + Diphosphate  (endoplasmic_reticulum)
   Genes: Acsl1

756. Long-Chain-Fatty-Acid Coenzyme A Ligase (HMR_2955_EXP_7)
   10Z-Heptadecenoic Acid + ATP + CoA => 10Z-Heptadecenoyl Coenzyme A + AMP + Diphosphate  (endoplasmic_reticulum)
   Genes: Acsl6

757. Long-Chain-Fatty-Acid Coenzyme A Ligase (HMR_2955_EXP_8)
   10Z-Heptadecenoic Acid + ATP + CoA => 10Z-Heptadecenoyl Coenzyme A + AMP + Diphosphate  (endoplasmic_reticulum)
   Genes: Acsl5

758. Long-Chain-Fatty-Acid Coenzyme A Ligase (HMR_2956_EXP_1)
   9Z-Heptadecenoic Acid + ATP + CoA => 9Z-Heptadecenoyl Coenzyme A + AMP + Diphosphate  (endoplasmic_reticulum)
   Genes: Acsl4

759. Long-Chain-Fatty-Acid Coenzyme A Ligase (HMR_2956_EXP_2)
   9Z-Heptadecenoic Acid + ATP + CoA => 9Z-Heptadecenoyl Coenzyme A + AMP + Diphosphate  (endoplasmic_reticulum)
   Genes: Acsbg1

760. Long-Chain-Fatty-Acid Coenzyme A Ligase (HMR_2956_EXP_3)
   9Z-Heptadecenoic Acid + ATP + CoA => 9Z-Heptadecenoyl Coenzyme A + AMP + Diphosphate  (endoplasmic_reticulum)
   Genes: Acsl3

761. Long-Chain-Fatty-Acid Coenzyme A Ligase (HMR_2956_EXP_4)
   9Z-Heptadecenoic Acid + ATP + CoA => 9Z-Heptadecenoyl Coenzyme A + AMP + Diphosphate  (endoplasmic_reticulum)
   Genes: Acsbg2

762. Long-Chain-Fatty-Acid Coenzyme A Ligase (HMR_2956_EXP_5)
   9Z-Heptadecenoic Acid + ATP + CoA => 9Z-Heptadecenoyl Coenzyme A + AMP + Diphosphate  (endoplasmic_reticulum)
   Genes: Slc27a2

763. Long-Chain-Fatty-Acid Coenzyme A Ligase (HMR_2956_EXP_6)
   9Z-Heptadecenoic Acid + ATP + CoA => 9Z-Heptadecenoyl Coenzyme A + AMP + Diphosphate  (endoplasmic_reticulum)
   Genes: Acsl1

764. Long-Chain-Fatty-Acid Coenzyme A Ligase (HMR_2956_EXP_7)
   9Z-Heptadecenoic Acid + ATP + CoA => 9Z-Heptadecenoyl Coenzyme A + AMP + Diphosphate  (endoplasmic_reticulum)
   Genes: Acsl6

765. Long-Chain-Fatty-Acid Coenzyme A Ligase (HMR_2956_EXP_8)
   9Z-Heptadecenoic Acid + ATP + CoA => 9Z-Heptadecenoyl Coenzyme A + AMP + Diphosphate  (endoplasmic_reticulum)
   Genes: Acsl5

766. Long-Chain-Fatty-Acid Coenzyme A Ligase (HMR_2957_EXP_1)
   ATP + CoA + Octadecanoate (N-C18:0) => AMP + Diphosphate + Stearoyl Coenzyme A (N-C18:0 Coenzyme A)  (endoplasmic_reticulum)
   Genes: Acsl4

767. Long-Chain-Fatty-Acid Coenzyme A Ligase (HMR_2957_EXP_10)
   ATP + CoA + Octadecanoate (N-C18:0) => AMP + Diphosphate + Stearoyl Coenzyme A (N-C18:0 Coenzyme A)  (endoplasmic_reticulum)
   Genes: Acsl5

768. Long-Chain-Fatty-Acid Coenzyme A Ligase (HMR_2957_EXP_2)
   ATP + CoA + Octadecanoate (N-C18:0) => AMP + Diphosphate + Stearoyl Coenzyme A (N-C18:0 Coenzyme A)  (endoplasmic_reticulum)
   Genes: Acsbg1

769. Long-Chain-Fatty-Acid Coenzyme A Ligase (HMR_2957_EXP_3)
   ATP + CoA + Octadecanoate (N-C18:0) => AMP + Diphosphate + Stearoyl Coenzyme A (N-C18:0 Coenzyme A)  (endoplasmic_reticulum)
   Genes: Acot2

770. Long-Chain-Fatty-Acid Coenzyme A Ligase (HMR_2957_EXP_4)
   ATP + CoA + Octadecanoate (N-C18:0) => AMP + Diphosphate + Stearoyl Coenzyme A (N-C18:0 Coenzyme A)  (endoplasmic_reticulum)
   Genes: Acsl3

771. Long-Chain-Fatty-Acid Coenzyme A Ligase (HMR_2957_EXP_5)
   ATP + CoA + Octadecanoate (N-C18:0) => AMP + Diphosphate + Stearoyl Coenzyme A (N-C18:0 Coenzyme A)  (endoplasmic_reticulum)
   Genes: Acsbg2

772. Long-Chain-Fatty-Acid Coenzyme A Ligase (HMR_2957_EXP_6)
   ATP + CoA + Octadecanoate (N-C18:0) => AMP + Diphosphate + Stearoyl Coenzyme A (N-C18:0 Coenzyme A)  (endoplasmic_reticulum)
   Genes: Slc27a2

773. Long-Chain-Fatty-Acid Coenzyme A Ligase (HMR_2957_EXP_7)
   ATP + CoA + Octadecanoate (N-C18:0) => AMP + Diphosphate + Stearoyl Coenzyme A (N-C18:0 Coenzyme A)  (endoplasmic_reticulum)
   Genes: Acsl1

774. Long-Chain-Fatty-Acid Coenzyme A Ligase (HMR_2957_EXP_8)
   ATP + CoA + Octadecanoate (N-C18:0) => AMP + Diphosphate + Stearoyl Coenzyme A (N-C18:0 Coenzyme A)  (endoplasmic_reticulum)
   Genes: Acsl6

775. Long-Chain-Fatty-Acid Coenzyme A Ligase (HMR_2957_EXP_9)
   ATP + CoA + Octadecanoate (N-C18:0) => AMP + Diphosphate + Stearoyl Coenzyme A (N-C18:0 Coenzyme A)  (endoplasmic_reticulum)
   Genes: Acot4

776. Long-Chain-Fatty-Acid Coenzyme A Ligase (HMR_2961_EXP_1)
   ATP + CoA + (9E)-Octadecenoic Acid => 9E-Octadecenoic Acid + AMP + Diphosphate  (endoplasmic_reticulum)
   Genes: Acsl4

777. Long-Chain-Fatty-Acid Coenzyme A Ligase (HMR_2961_EXP_2)
   ATP + CoA + (9E)-Octadecenoic Acid => 9E-Octadecenoic Acid + AMP + Diphosphate  (endoplasmic_reticulum)
   Genes: Acsbg1

778. Long-Chain-Fatty-Acid Coenzyme A Ligase (HMR_2961_EXP_3)
   ATP + CoA + (9E)-Octadecenoic Acid => 9E-Octadecenoic Acid + AMP + Diphosphate  (endoplasmic_reticulum)
   Genes: Acsl3

779. Long-Chain-Fatty-Acid Coenzyme A Ligase (HMR_2961_EXP_4)
   ATP + CoA + (9E)-Octadecenoic Acid => 9E-Octadecenoic Acid + AMP + Diphosphate  (endoplasmic_reticulum)
   Genes: Acsbg2

780. Long-Chain-Fatty-Acid Coenzyme A Ligase (HMR_2961_EXP_5)
   ATP + CoA + (9E)-Octadecenoic Acid => 9E-Octadecenoic Acid + AMP + Diphosphate  (endoplasmic_reticulum)
   Genes: Slc27a2

781. Long-Chain-Fatty-Acid Coenzyme A Ligase (HMR_2961_EXP_6)
   ATP + CoA + (9E)-Octadecenoic Acid => 9E-Octadecenoic Acid + AMP + Diphosphate  (endoplasmic_reticulum)
   Genes: Acsl1

782. Long-Chain-Fatty-Acid Coenzyme A Ligase (HMR_2961_EXP_7)
   ATP + CoA + (9E)-Octadecenoic Acid => 9E-Octadecenoic Acid + AMP + Diphosphate  (endoplasmic_reticulum)
   Genes: Acsl6

783. Long-Chain-Fatty-Acid Coenzyme A Ligase (HMR_2961_EXP_8)
   ATP + CoA + (9E)-Octadecenoic Acid => 9E-Octadecenoic Acid + AMP + Diphosphate  (endoplasmic_reticulum)
   Genes: Acsl5

784. Long-Chain-Fatty-Acid Coenzyme A Ligase (HMR_2962_EXP_1)
   13Z-Octadecenoic Acid + ATP + CoA => 13Z-Octadecenoyl Coenzyme A + AMP + Diphosphate  (endoplasmic_reticulum)
   Genes: Acsl4

785. Long-Chain-Fatty-Acid Coenzyme A Ligase (HMR_2962_EXP_2)
   13Z-Octadecenoic Acid + ATP + CoA => 13Z-Octadecenoyl Coenzyme A + AMP + Diphosphate  (endoplasmic_reticulum)
   Genes: Acsbg1

786. Long-Chain-Fatty-Acid Coenzyme A Ligase (HMR_2962_EXP_3)
   13Z-Octadecenoic Acid + ATP + CoA => 13Z-Octadecenoyl Coenzyme A + AMP + Diphosphate  (endoplasmic_reticulum)
   Genes: Acsl3

787. Long-Chain-Fatty-Acid Coenzyme A Ligase (HMR_2962_EXP_4)
   13Z-Octadecenoic Acid + ATP + CoA => 13Z-Octadecenoyl Coenzyme A + AMP + Diphosphate  (endoplasmic_reticulum)
   Genes: Acsbg2

788. Long-Chain-Fatty-Acid Coenzyme A Ligase (HMR_2962_EXP_5)
   13Z-Octadecenoic Acid + ATP + CoA => 13Z-Octadecenoyl Coenzyme A + AMP + Diphosphate  (endoplasmic_reticulum)
   Genes: Slc27a2

789. Long-Chain-Fatty-Acid Coenzyme A Ligase (HMR_2962_EXP_6)
   13Z-Octadecenoic Acid + ATP + CoA => 13Z-Octadecenoyl Coenzyme A + AMP + Diphosphate  (endoplasmic_reticulum)
   Genes: Acsl1

790. Long-Chain-Fatty-Acid Coenzyme A Ligase (HMR_2962_EXP_7)
   13Z-Octadecenoic Acid + ATP + CoA => 13Z-Octadecenoyl Coenzyme A + AMP + Diphosphate  (endoplasmic_reticulum)
   Genes: Acsl6

791. Long-Chain-Fatty-Acid Coenzyme A Ligase (HMR_2962_EXP_8)
   13Z-Octadecenoic Acid + ATP + CoA => 13Z-Octadecenoyl Coenzyme A + AMP + Diphosphate  (endoplasmic_reticulum)
   Genes: Acsl5

792. Long-Chain-Fatty-Acid Coenzyme A Ligase (HMR_2963_EXP_1)
   ATP + CoA + Vaccenic Acid => AMP + Diphosphate + 11Z-Octadecenoyl Coenzyme A  (endoplasmic_reticulum)
   Genes: Acsl4

793. Long-Chain-Fatty-Acid Coenzyme A Ligase (HMR_2963_EXP_2)
   ATP + CoA + Vaccenic Acid => AMP + Diphosphate + 11Z-Octadecenoyl Coenzyme A  (endoplasmic_reticulum)
   Genes: Acsbg1

794. Long-Chain-Fatty-Acid Coenzyme A Ligase (HMR_2963_EXP_3)
   ATP + CoA + Vaccenic Acid => AMP + Diphosphate + 11Z-Octadecenoyl Coenzyme A  (endoplasmic_reticulum)
   Genes: Acsl3

795. Long-Chain-Fatty-Acid Coenzyme A Ligase (HMR_2963_EXP_4)
   ATP + CoA + Vaccenic Acid => AMP + Diphosphate + 11Z-Octadecenoyl Coenzyme A  (endoplasmic_reticulum)
   Genes: Acsbg2

796. Long-Chain-Fatty-Acid Coenzyme A Ligase (HMR_2963_EXP_5)
   ATP + CoA + Vaccenic Acid => AMP + Diphosphate + 11Z-Octadecenoyl Coenzyme A  (endoplasmic_reticulum)
   Genes: Slc27a2

797. Long-Chain-Fatty-Acid Coenzyme A Ligase (HMR_2963_EXP_6)
   ATP + CoA + Vaccenic Acid => AMP + Diphosphate + 11Z-Octadecenoyl Coenzyme A  (endoplasmic_reticulum)
   Genes: Acsl1

798. Long-Chain-Fatty-Acid Coenzyme A Ligase (HMR_2963_EXP_7)
   ATP + CoA + Vaccenic Acid => AMP + Diphosphate + 11Z-Octadecenoyl Coenzyme A  (endoplasmic_reticulum)
   Genes: Acsl6

799. Long-Chain-Fatty-Acid Coenzyme A Ligase (HMR_2963_EXP_8)
   ATP + CoA + Vaccenic Acid => AMP + Diphosphate + 11Z-Octadecenoyl Coenzyme A  (endoplasmic_reticulum)
   Genes: Acsl5

800. Long-Chain-Fatty-Acid Coenzyme A Ligase (HMR_2964_EXP_1)
   ATP + CoA + Linoelaidic Acid (All Trans C18:2) => AMP + (6Z,9Z)-Octadecadienoyl Coenzyme A + Diphosphate  (endoplasmic_reticulum)
   Genes: Acsl4

801. Long-Chain-Fatty-Acid Coenzyme A Ligase (HMR_2964_EXP_2)
   ATP + CoA + Linoelaidic Acid (All Trans C18:2) => AMP + (6Z,9Z)-Octadecadienoyl Coenzyme A + Diphosphate  (endoplasmic_reticulum)
   Genes: Acsbg1

802. Long-Chain-Fatty-Acid Coenzyme A Ligase (HMR_2964_EXP_3)
   ATP + CoA + Linoelaidic Acid (All Trans C18:2) => AMP + (6Z,9Z)-Octadecadienoyl Coenzyme A + Diphosphate  (endoplasmic_reticulum)
   Genes: Acsl3

803. Long-Chain-Fatty-Acid Coenzyme A Ligase (HMR_2964_EXP_4)
   ATP + CoA + Linoelaidic Acid (All Trans C18:2) => AMP + (6Z,9Z)-Octadecadienoyl Coenzyme A + Diphosphate  (endoplasmic_reticulum)
   Genes: Acsbg2

804. Long-Chain-Fatty-Acid Coenzyme A Ligase (HMR_2964_EXP_5)
   ATP + CoA + Linoelaidic Acid (All Trans C18:2) => AMP + (6Z,9Z)-Octadecadienoyl Coenzyme A + Diphosphate  (endoplasmic_reticulum)
   Genes: Slc27a2

805. Long-Chain-Fatty-Acid Coenzyme A Ligase (HMR_2964_EXP_6)
   ATP + CoA + Linoelaidic Acid (All Trans C18:2) => AMP + (6Z,9Z)-Octadecadienoyl Coenzyme A + Diphosphate  (endoplasmic_reticulum)
   Genes: Acsl1

806. Long-Chain-Fatty-Acid Coenzyme A Ligase (HMR_2964_EXP_7)
   ATP + CoA + Linoelaidic Acid (All Trans C18:2) => AMP + (6Z,9Z)-Octadecadienoyl Coenzyme A + Diphosphate  (endoplasmic_reticulum)
   Genes: Acsl6

807. Long-Chain-Fatty-Acid Coenzyme A Ligase (HMR_2964_EXP_8)
   ATP + CoA + Linoelaidic Acid (All Trans C18:2) => AMP + (6Z,9Z)-Octadecadienoyl Coenzyme A + Diphosphate  (endoplasmic_reticulum)
   Genes: Acsl5

808. Long-Chain-Fatty-Acid Coenzyme A Ligase (HMR_2965_EXP_1)
   Nonadecanoic Acid + ATP + CoA => Nonadecanoyl Coenzyme A + AMP + Diphosphate  (endoplasmic_reticulum)
   Genes: Acsl4

809. Long-Chain-Fatty-Acid Coenzyme A Ligase (HMR_2965_EXP_2)
   Nonadecanoic Acid + ATP + CoA => Nonadecanoyl Coenzyme A + AMP + Diphosphate  (endoplasmic_reticulum)
   Genes: Acsbg1

810. Long-Chain-Fatty-Acid Coenzyme A Ligase (HMR_2965_EXP_3)
   Nonadecanoic Acid + ATP + CoA => Nonadecanoyl Coenzyme A + AMP + Diphosphate  (endoplasmic_reticulum)
   Genes: Acsl3

811. Long-Chain-Fatty-Acid Coenzyme A Ligase (HMR_2965_EXP_4)
   Nonadecanoic Acid + ATP + CoA => Nonadecanoyl Coenzyme A + AMP + Diphosphate  (endoplasmic_reticulum)
   Genes: Acsbg2

812. Long-Chain-Fatty-Acid Coenzyme A Ligase (HMR_2965_EXP_5)
   Nonadecanoic Acid + ATP + CoA => Nonadecanoyl Coenzyme A + AMP + Diphosphate  (endoplasmic_reticulum)
   Genes: Slc27a2

813. Long-Chain-Fatty-Acid Coenzyme A Ligase (HMR_2965_EXP_6)
   Nonadecanoic Acid + ATP + CoA => Nonadecanoyl Coenzyme A + AMP + Diphosphate  (endoplasmic_reticulum)
   Genes: Acsl1

814. Long-Chain-Fatty-Acid Coenzyme A Ligase (HMR_2965_EXP_7)
   Nonadecanoic Acid + ATP + CoA => Nonadecanoyl Coenzyme A + AMP + Diphosphate  (endoplasmic_reticulum)
   Genes: Acsl6

815. Long-Chain-Fatty-Acid Coenzyme A Ligase (HMR_2965_EXP_8)
   Nonadecanoic Acid + ATP + CoA => Nonadecanoyl Coenzyme A + AMP + Diphosphate  (endoplasmic_reticulum)
   Genes: Acsl5

816. Long-Chain-Fatty-Acid Coenzyme A Ligase (HMR_2966_EXP_1)
   Arachidic Acid + ATP + CoA => AMP + Arachidoyl Coenzyme A + Diphosphate  (endoplasmic_reticulum)
   Genes: Acsl4

817. Long-Chain-Fatty-Acid Coenzyme A Ligase (HMR_2966_EXP_2)
   Arachidic Acid + ATP + CoA => AMP + Arachidoyl Coenzyme A + Diphosphate  (endoplasmic_reticulum)
   Genes: Acsbg1

818. Long-Chain-Fatty-Acid Coenzyme A Ligase (HMR_2966_EXP_3)
   Arachidic Acid + ATP + CoA => AMP + Arachidoyl Coenzyme A + Diphosphate  (endoplasmic_reticulum)
   Genes: Acsl3

819. Long-Chain-Fatty-Acid Coenzyme A Ligase (HMR_2966_EXP_4)
   Arachidic Acid + ATP + CoA => AMP + Arachidoyl Coenzyme A + Diphosphate  (endoplasmic_reticulum)
   Genes: Acsbg2

820. Long-Chain-Fatty-Acid Coenzyme A Ligase (HMR_2966_EXP_5)
   Arachidic Acid + ATP + CoA => AMP + Arachidoyl Coenzyme A + Diphosphate  (endoplasmic_reticulum)
   Genes: Slc27a2

821. Long-Chain-Fatty-Acid Coenzyme A Ligase (HMR_2966_EXP_6)
   Arachidic Acid + ATP + CoA => AMP + Arachidoyl Coenzyme A + Diphosphate  (endoplasmic_reticulum)
   Genes: Acsl1

822. Long-Chain-Fatty-Acid Coenzyme A Ligase (HMR_2966_EXP_7)
   Arachidic Acid + ATP + CoA => AMP + Arachidoyl Coenzyme A + Diphosphate  (endoplasmic_reticulum)
   Genes: Acsl6

823. Long-Chain-Fatty-Acid Coenzyme A Ligase (HMR_2966_EXP_8)
   Arachidic Acid + ATP + CoA => AMP + Arachidoyl Coenzyme A + Diphosphate  (endoplasmic_reticulum)
   Genes: Acsl5

824. Long-Chain-Fatty-Acid Coenzyme A Ligase (HMR_2967_EXP_1)
   11-Cis-Eicosenoate + ATP + CoA => 11Z-Eicosenoyl Coenzyme A + AMP + Diphosphate  (endoplasmic_reticulum)
   Genes: Acsl4

825. Long-Chain-Fatty-Acid Coenzyme A Ligase (HMR_2967_EXP_2)
   11-Cis-Eicosenoate + ATP + CoA => 11Z-Eicosenoyl Coenzyme A + AMP + Diphosphate  (endoplasmic_reticulum)
   Genes: Acsbg1

826. Long-Chain-Fatty-Acid Coenzyme A Ligase (HMR_2967_EXP_3)
   11-Cis-Eicosenoate + ATP + CoA => 11Z-Eicosenoyl Coenzyme A + AMP + Diphosphate  (endoplasmic_reticulum)
   Genes: Acsl3

827. Long-Chain-Fatty-Acid Coenzyme A Ligase (HMR_2967_EXP_4)
   11-Cis-Eicosenoate + ATP + CoA => 11Z-Eicosenoyl Coenzyme A + AMP + Diphosphate  (endoplasmic_reticulum)
   Genes: Acsbg2

828. Long-Chain-Fatty-Acid Coenzyme A Ligase (HMR_2967_EXP_5)
   11-Cis-Eicosenoate + ATP + CoA => 11Z-Eicosenoyl Coenzyme A + AMP + Diphosphate  (endoplasmic_reticulum)
   Genes: Slc27a2

829. Long-Chain-Fatty-Acid Coenzyme A Ligase (HMR_2967_EXP_6)
   11-Cis-Eicosenoate + ATP + CoA => 11Z-Eicosenoyl Coenzyme A + AMP + Diphosphate  (endoplasmic_reticulum)
   Genes: Acsl1

830. Long-Chain-Fatty-Acid Coenzyme A Ligase (HMR_2967_EXP_7)
   11-Cis-Eicosenoate + ATP + CoA => 11Z-Eicosenoyl Coenzyme A + AMP + Diphosphate  (endoplasmic_reticulum)
   Genes: Acsl6

831. Long-Chain-Fatty-Acid Coenzyme A Ligase (HMR_2967_EXP_8)
   11-Cis-Eicosenoate + ATP + CoA => 11Z-Eicosenoyl Coenzyme A + AMP + Diphosphate  (endoplasmic_reticulum)
   Genes: Acsl5

832. Long-Chain-Fatty-Acid Coenzyme A Ligase (HMR_2968_EXP_1)
   13Z-Eicosenoic Acid + ATP + CoA => 13Z-Eicosenoyl Coenzyme A + AMP + Diphosphate  (endoplasmic_reticulum)
   Genes: Acsl4

833. Long-Chain-Fatty-Acid Coenzyme A Ligase (HMR_2968_EXP_2)
   13Z-Eicosenoic Acid + ATP + CoA => 13Z-Eicosenoyl Coenzyme A + AMP + Diphosphate  (endoplasmic_reticulum)
   Genes: Acsbg1

834. Long-Chain-Fatty-Acid Coenzyme A Ligase (HMR_2968_EXP_3)
   13Z-Eicosenoic Acid + ATP + CoA => 13Z-Eicosenoyl Coenzyme A + AMP + Diphosphate  (endoplasmic_reticulum)
   Genes: Acsl3

835. Long-Chain-Fatty-Acid Coenzyme A Ligase (HMR_2968_EXP_4)
   13Z-Eicosenoic Acid + ATP + CoA => 13Z-Eicosenoyl Coenzyme A + AMP + Diphosphate  (endoplasmic_reticulum)
   Genes: Acsbg2

836. Long-Chain-Fatty-Acid Coenzyme A Ligase (HMR_2968_EXP_5)
   13Z-Eicosenoic Acid + ATP + CoA => 13Z-Eicosenoyl Coenzyme A + AMP + Diphosphate  (endoplasmic_reticulum)
   Genes: Slc27a2

837. Long-Chain-Fatty-Acid Coenzyme A Ligase (HMR_2968_EXP_6)
   13Z-Eicosenoic Acid + ATP + CoA => 13Z-Eicosenoyl Coenzyme A + AMP + Diphosphate  (endoplasmic_reticulum)
   Genes: Acsl1

838. Long-Chain-Fatty-Acid Coenzyme A Ligase (HMR_2968_EXP_7)
   13Z-Eicosenoic Acid + ATP + CoA => 13Z-Eicosenoyl Coenzyme A + AMP + Diphosphate  (endoplasmic_reticulum)
   Genes: Acsl6

839. Long-Chain-Fatty-Acid Coenzyme A Ligase (HMR_2968_EXP_8)
   13Z-Eicosenoic Acid + ATP + CoA => 13Z-Eicosenoyl Coenzyme A + AMP + Diphosphate  (endoplasmic_reticulum)
   Genes: Acsl5

840. Long-Chain-Fatty-Acid Coenzyme A Ligase (HMR_2969_EXP_1)
   9Z-Eicosenoic Acid + ATP + CoA => 9Z-Eicosenoyl Coenzyme A + AMP + Diphosphate  (endoplasmic_reticulum)
   Genes: Acsl4

841. Long-Chain-Fatty-Acid Coenzyme A Ligase (HMR_2969_EXP_2)
   9Z-Eicosenoic Acid + ATP + CoA => 9Z-Eicosenoyl Coenzyme A + AMP + Diphosphate  (endoplasmic_reticulum)
   Genes: Acsbg1

842. Long-Chain-Fatty-Acid Coenzyme A Ligase (HMR_2969_EXP_3)
   9Z-Eicosenoic Acid + ATP + CoA => 9Z-Eicosenoyl Coenzyme A + AMP + Diphosphate  (endoplasmic_reticulum)
   Genes: Acsl3

843. Long-Chain-Fatty-Acid Coenzyme A Ligase (HMR_2969_EXP_4)
   9Z-Eicosenoic Acid + ATP + CoA => 9Z-Eicosenoyl Coenzyme A + AMP + Diphosphate  (endoplasmic_reticulum)
   Genes: Acsbg2

844. Long-Chain-Fatty-Acid Coenzyme A Ligase (HMR_2969_EXP_5)
   9Z-Eicosenoic Acid + ATP + CoA => 9Z-Eicosenoyl Coenzyme A + AMP + Diphosphate  (endoplasmic_reticulum)
   Genes: Slc27a2

845. Long-Chain-Fatty-Acid Coenzyme A Ligase (HMR_2969_EXP_6)
   9Z-Eicosenoic Acid + ATP + CoA => 9Z-Eicosenoyl Coenzyme A + AMP + Diphosphate  (endoplasmic_reticulum)
   Genes: Acsl1

846. Long-Chain-Fatty-Acid Coenzyme A Ligase (HMR_2969_EXP_7)
   9Z-Eicosenoic Acid + ATP + CoA => 9Z-Eicosenoyl Coenzyme A + AMP + Diphosphate  (endoplasmic_reticulum)
   Genes: Acsl6

847. Long-Chain-Fatty-Acid Coenzyme A Ligase (HMR_2969_EXP_8)
   9Z-Eicosenoic Acid + ATP + CoA => 9Z-Eicosenoyl Coenzyme A + AMP + Diphosphate  (endoplasmic_reticulum)
   Genes: Acsl5

848. Long-Chain-Fatty-Acid Coenzyme A Ligase (HMR_2970_EXP_1)
   8Z,11Z-Eicosadienoic Acid + ATP + CoA => 8Z,11Z-Eicosadienoyl Coenzyme A + AMP + Diphosphate  (endoplasmic_reticulum)
   Genes: Acsl4

849. Long-Chain-Fatty-Acid Coenzyme A Ligase (HMR_2970_EXP_2)
   8Z,11Z-Eicosadienoic Acid + ATP + CoA => 8Z,11Z-Eicosadienoyl Coenzyme A + AMP + Diphosphate  (endoplasmic_reticulum)
   Genes: Acsbg1

850. Long-Chain-Fatty-Acid Coenzyme A Ligase (HMR_2970_EXP_3)
   8Z,11Z-Eicosadienoic Acid + ATP + CoA => 8Z,11Z-Eicosadienoyl Coenzyme A + AMP + Diphosphate  (endoplasmic_reticulum)
   Genes: Acsl3

851. Long-Chain-Fatty-Acid Coenzyme A Ligase (HMR_2970_EXP_4)
   8Z,11Z-Eicosadienoic Acid + ATP + CoA => 8Z,11Z-Eicosadienoyl Coenzyme A + AMP + Diphosphate  (endoplasmic_reticulum)
   Genes: Acsbg2

852. Long-Chain-Fatty-Acid Coenzyme A Ligase (HMR_2970_EXP_5)
   8Z,11Z-Eicosadienoic Acid + ATP + CoA => 8Z,11Z-Eicosadienoyl Coenzyme A + AMP + Diphosphate  (endoplasmic_reticulum)
   Genes: Slc27a2

853. Long-Chain-Fatty-Acid Coenzyme A Ligase (HMR_2970_EXP_6)
   8Z,11Z-Eicosadienoic Acid + ATP + CoA => 8Z,11Z-Eicosadienoyl Coenzyme A + AMP + Diphosphate  (endoplasmic_reticulum)
   Genes: Acsl1

854. Long-Chain-Fatty-Acid Coenzyme A Ligase (HMR_2970_EXP_7)
   8Z,11Z-Eicosadienoic Acid + ATP + CoA => 8Z,11Z-Eicosadienoyl Coenzyme A + AMP + Diphosphate  (endoplasmic_reticulum)
   Genes: Acsl6

855. Long-Chain-Fatty-Acid Coenzyme A Ligase (HMR_2970_EXP_8)
   8Z,11Z-Eicosadienoic Acid + ATP + CoA => 8Z,11Z-Eicosadienoyl Coenzyme A + AMP + Diphosphate  (endoplasmic_reticulum)
   Genes: Acsl5

856. Long-Chain-Fatty-Acid Coenzyme A Ligase (HMR_2971_EXP_1)
   5Z,8Z,11Z-Eicosatrienoic Acid + ATP + CoA => 5Z,8Z,11Z-Eicosatrienoyl Coenzyme A + AMP + H+ + Diphosphate  (endoplasmic_reticulum)
   Genes: Acsl4

857. Long-Chain-Fatty-Acid Coenzyme A Ligase (HMR_2971_EXP_2)
   5Z,8Z,11Z-Eicosatrienoic Acid + ATP + CoA => 5Z,8Z,11Z-Eicosatrienoyl Coenzyme A + AMP + H+ + Diphosphate  (endoplasmic_reticulum)
   Genes: Acsbg1

858. Long-Chain-Fatty-Acid Coenzyme A Ligase (HMR_2971_EXP_3)
   5Z,8Z,11Z-Eicosatrienoic Acid + ATP + CoA => 5Z,8Z,11Z-Eicosatrienoyl Coenzyme A + AMP + H+ + Diphosphate  (endoplasmic_reticulum)
   Genes: Acsl3

859. Long-Chain-Fatty-Acid Coenzyme A Ligase (HMR_2971_EXP_4)
   5Z,8Z,11Z-Eicosatrienoic Acid + ATP + CoA => 5Z,8Z,11Z-Eicosatrienoyl Coenzyme A + AMP + H+ + Diphosphate  (endoplasmic_reticulum)
   Genes: Acsbg2

860. Long-Chain-Fatty-Acid Coenzyme A Ligase (HMR_2971_EXP_5)
   5Z,8Z,11Z-Eicosatrienoic Acid + ATP + CoA => 5Z,8Z,11Z-Eicosatrienoyl Coenzyme A + AMP + H+ + Diphosphate  (endoplasmic_reticulum)
   Genes: Slc27a2

861. Long-Chain-Fatty-Acid Coenzyme A Ligase (HMR_2971_EXP_6)
   5Z,8Z,11Z-Eicosatrienoic Acid + ATP + CoA => 5Z,8Z,11Z-Eicosatrienoyl Coenzyme A + AMP + H+ + Diphosphate  (endoplasmic_reticulum)
   Genes: Acsl1

862. Long-Chain-Fatty-Acid Coenzyme A Ligase (HMR_2971_EXP_7)
   5Z,8Z,11Z-Eicosatrienoic Acid + ATP + CoA => 5Z,8Z,11Z-Eicosatrienoyl Coenzyme A + AMP + H+ + Diphosphate  (endoplasmic_reticulum)
   Genes: Acsl6

863. Long-Chain-Fatty-Acid Coenzyme A Ligase (HMR_2971_EXP_8)
   5Z,8Z,11Z-Eicosatrienoic Acid + ATP + CoA => 5Z,8Z,11Z-Eicosatrienoyl Coenzyme A + AMP + H+ + Diphosphate  (endoplasmic_reticulum)
   Genes: Acsl5

864. Long-Chain-Fatty-Acid Coenzyme A Ligase (HMR_2972_EXP_1)
   Heneicosanoic Acid + ATP + CoA => Heneicosanoyl Coenzyme A + AMP + Diphosphate  (endoplasmic_reticulum)
   Genes: Acsl4

865. Long-Chain-Fatty-Acid Coenzyme A Ligase (HMR_2972_EXP_2)
   Heneicosanoic Acid + ATP + CoA => Heneicosanoyl Coenzyme A + AMP + Diphosphate  (endoplasmic_reticulum)
   Genes: Acsbg1

866. Long-Chain-Fatty-Acid Coenzyme A Ligase (HMR_2972_EXP_3)
   Heneicosanoic Acid + ATP + CoA => Heneicosanoyl Coenzyme A + AMP + Diphosphate  (endoplasmic_reticulum)
   Genes: Acsl3

867. Long-Chain-Fatty-Acid Coenzyme A Ligase (HMR_2972_EXP_4)
   Heneicosanoic Acid + ATP + CoA => Heneicosanoyl Coenzyme A + AMP + Diphosphate  (endoplasmic_reticulum)
   Genes: Acsbg2

868. Long-Chain-Fatty-Acid Coenzyme A Ligase (HMR_2972_EXP_5)
   Heneicosanoic Acid + ATP + CoA => Heneicosanoyl Coenzyme A + AMP + Diphosphate  (endoplasmic_reticulum)
   Genes: Slc27a2

869. Long-Chain-Fatty-Acid Coenzyme A Ligase (HMR_2972_EXP_6)
   Heneicosanoic Acid + ATP + CoA => Heneicosanoyl Coenzyme A + AMP + Diphosphate  (endoplasmic_reticulum)
   Genes: Acsl1

870. Long-Chain-Fatty-Acid Coenzyme A Ligase (HMR_2972_EXP_7)
   Heneicosanoic Acid + ATP + CoA => Heneicosanoyl Coenzyme A + AMP + Diphosphate  (endoplasmic_reticulum)
   Genes: Acsl6

871. Long-Chain-Fatty-Acid Coenzyme A Ligase (HMR_2972_EXP_8)
   Heneicosanoic Acid + ATP + CoA => Heneicosanoyl Coenzyme A + AMP + Diphosphate  (endoplasmic_reticulum)
   Genes: Acsl5

872. Long-Chain-Fatty-Acid Coenzyme A Ligase (HMR_2973_EXP_1)
   ATP + CoA + Docosanoic Acid => AMP + Docosanoyl Coenzyme A + Diphosphate  (endoplasmic_reticulum)
   Genes: Acsl4

873. Long-Chain-Fatty-Acid Coenzyme A Ligase (HMR_2973_EXP_2)
   ATP + CoA + Docosanoic Acid => AMP + Docosanoyl Coenzyme A + Diphosphate  (endoplasmic_reticulum)
   Genes: Acsbg1

874. Long-Chain-Fatty-Acid Coenzyme A Ligase (HMR_2973_EXP_3)
   ATP + CoA + Docosanoic Acid => AMP + Docosanoyl Coenzyme A + Diphosphate  (endoplasmic_reticulum)
   Genes: Acsl3

875. Long-Chain-Fatty-Acid Coenzyme A Ligase (HMR_2973_EXP_4)
   ATP + CoA + Docosanoic Acid => AMP + Docosanoyl Coenzyme A + Diphosphate  (endoplasmic_reticulum)
   Genes: Acsbg2

876. Long-Chain-Fatty-Acid Coenzyme A Ligase (HMR_2973_EXP_5)
   ATP + CoA + Docosanoic Acid => AMP + Docosanoyl Coenzyme A + Diphosphate  (endoplasmic_reticulum)
   Genes: Slc27a2

877. Long-Chain-Fatty-Acid Coenzyme A Ligase (HMR_2973_EXP_6)
   ATP + CoA + Docosanoic Acid => AMP + Docosanoyl Coenzyme A + Diphosphate  (endoplasmic_reticulum)
   Genes: Acsl1

878. Long-Chain-Fatty-Acid Coenzyme A Ligase (HMR_2973_EXP_7)
   ATP + CoA + Docosanoic Acid => AMP + Docosanoyl Coenzyme A + Diphosphate  (endoplasmic_reticulum)
   Genes: Acsl6

879. Long-Chain-Fatty-Acid Coenzyme A Ligase (HMR_2973_EXP_8)
   ATP + CoA + Docosanoic Acid => AMP + Docosanoyl Coenzyme A + Diphosphate  (endoplasmic_reticulum)
   Genes: Acsl5

880. Long-Chain-Fatty-Acid Coenzyme A Ligase (HMR_2974_EXP_1)
   ATP + CoA + 13-Docosenoate => Docosenoyl Coenzyme A + AMP + Diphosphate  (endoplasmic_reticulum)
   Genes: Acsl4

881. Long-Chain-Fatty-Acid Coenzyme A Ligase (HMR_2974_EXP_2)
   ATP + CoA + 13-Docosenoate => Docosenoyl Coenzyme A + AMP + Diphosphate  (endoplasmic_reticulum)
   Genes: Acsbg1

882. Long-Chain-Fatty-Acid Coenzyme A Ligase (HMR_2974_EXP_3)
   ATP + CoA + 13-Docosenoate => Docosenoyl Coenzyme A + AMP + Diphosphate  (endoplasmic_reticulum)
   Genes: Acsl3

883. Long-Chain-Fatty-Acid Coenzyme A Ligase (HMR_2974_EXP_4)
   ATP + CoA + 13-Docosenoate => Docosenoyl Coenzyme A + AMP + Diphosphate  (endoplasmic_reticulum)
   Genes: Acsbg2

884. Long-Chain-Fatty-Acid Coenzyme A Ligase (HMR_2974_EXP_5)
   ATP + CoA + 13-Docosenoate => Docosenoyl Coenzyme A + AMP + Diphosphate  (endoplasmic_reticulum)
   Genes: Slc27a2

885. Long-Chain-Fatty-Acid Coenzyme A Ligase (HMR_2974_EXP_6)
   ATP + CoA + 13-Docosenoate => Docosenoyl Coenzyme A + AMP + Diphosphate  (endoplasmic_reticulum)
   Genes: Acsl1

886. Long-Chain-Fatty-Acid Coenzyme A Ligase (HMR_2974_EXP_7)
   ATP + CoA + 13-Docosenoate => Docosenoyl Coenzyme A + AMP + Diphosphate  (endoplasmic_reticulum)
   Genes: Acsl6

887. Long-Chain-Fatty-Acid Coenzyme A Ligase (HMR_2974_EXP_8)
   ATP + CoA + 13-Docosenoate => Docosenoyl Coenzyme A + AMP + Diphosphate  (endoplasmic_reticulum)
   Genes: Acsl5

888. Long-Chain-Fatty-Acid Coenzyme A Ligase (HMR_2975_EXP_1)
   11Z-Docosenoic Acid + ATP + CoA => 11Z-Docosenoyl Coenzyme A + AMP + Diphosphate  (endoplasmic_reticulum)
   Genes: Acsl4

889. Long-Chain-Fatty-Acid Coenzyme A Ligase (HMR_2975_EXP_2)
   11Z-Docosenoic Acid + ATP + CoA => 11Z-Docosenoyl Coenzyme A + AMP + Diphosphate  (endoplasmic_reticulum)
   Genes: Acsbg1

890. Long-Chain-Fatty-Acid Coenzyme A Ligase (HMR_2975_EXP_3)
   11Z-Docosenoic Acid + ATP + CoA => 11Z-Docosenoyl Coenzyme A + AMP + Diphosphate  (endoplasmic_reticulum)
   Genes: Acsl3

891. Long-Chain-Fatty-Acid Coenzyme A Ligase (HMR_2975_EXP_4)
   11Z-Docosenoic Acid + ATP + CoA => 11Z-Docosenoyl Coenzyme A + AMP + Diphosphate  (endoplasmic_reticulum)
   Genes: Acsbg2

892. Long-Chain-Fatty-Acid Coenzyme A Ligase (HMR_2975_EXP_5)
   11Z-Docosenoic Acid + ATP + CoA => 11Z-Docosenoyl Coenzyme A + AMP + Diphosphate  (endoplasmic_reticulum)
   Genes: Slc27a2

893. Long-Chain-Fatty-Acid Coenzyme A Ligase (HMR_2975_EXP_6)
   11Z-Docosenoic Acid + ATP + CoA => 11Z-Docosenoyl Coenzyme A + AMP + Diphosphate  (endoplasmic_reticulum)
   Genes: Acsl1

894. Long-Chain-Fatty-Acid Coenzyme A Ligase (HMR_2975_EXP_7)
   11Z-Docosenoic Acid + ATP + CoA => 11Z-Docosenoyl Coenzyme A + AMP + Diphosphate  (endoplasmic_reticulum)
   Genes: Acsl6

895. Long-Chain-Fatty-Acid Coenzyme A Ligase (HMR_2975_EXP_8)
   11Z-Docosenoic Acid + ATP + CoA => 11Z-Docosenoyl Coenzyme A + AMP + Diphosphate  (endoplasmic_reticulum)
   Genes: Acsl5

896. Long-Chain-Fatty-Acid Coenzyme A Ligase (HMR_2976_EXP_1)
   Tricosanoic Acid + ATP + CoA => Tricosanoyl Coenzyme A + AMP + Diphosphate  (endoplasmic_reticulum)
   Genes: Acsl4

897. Long-Chain-Fatty-Acid Coenzyme A Ligase (HMR_2976_EXP_2)
   Tricosanoic Acid + ATP + CoA => Tricosanoyl Coenzyme A + AMP + Diphosphate  (endoplasmic_reticulum)
   Genes: Acsbg1

898. Long-Chain-Fatty-Acid Coenzyme A Ligase (HMR_2976_EXP_3)
   Tricosanoic Acid + ATP + CoA => Tricosanoyl Coenzyme A + AMP + Diphosphate  (endoplasmic_reticulum)
   Genes: Acsl3

899. Long-Chain-Fatty-Acid Coenzyme A Ligase (HMR_2976_EXP_4)
   Tricosanoic Acid + ATP + CoA => Tricosanoyl Coenzyme A + AMP + Diphosphate  (endoplasmic_reticulum)
   Genes: Acsbg2

900. Long-Chain-Fatty-Acid Coenzyme A Ligase (HMR_2976_EXP_5)
   Tricosanoic Acid + ATP + CoA => Tricosanoyl Coenzyme A + AMP + Diphosphate  (endoplasmic_reticulum)
   Genes: Slc27a2

901. Long-Chain-Fatty-Acid Coenzyme A Ligase (HMR_2976_EXP_6)
   Tricosanoic Acid + ATP + CoA => Tricosanoyl Coenzyme A + AMP + Diphosphate  (endoplasmic_reticulum)
   Genes: Acsl1

902. Long-Chain-Fatty-Acid Coenzyme A Ligase (HMR_2976_EXP_7)
   Tricosanoic Acid + ATP + CoA => Tricosanoyl Coenzyme A + AMP + Diphosphate  (endoplasmic_reticulum)
   Genes: Acsl6

903. Long-Chain-Fatty-Acid Coenzyme A Ligase (HMR_2976_EXP_8)
   Tricosanoic Acid + ATP + CoA => Tricosanoyl Coenzyme A + AMP + Diphosphate  (endoplasmic_reticulum)
   Genes: Acsl5

904. Long-Chain-Fatty-Acid Coenzyme A Ligase (HMR_2977_EXP_1)
   ATP + CoA + Lignocerate => AMP + Diphosphate + Tetracosanoyl Coenzyme A  (endoplasmic_reticulum)
   Genes: Acsl4

905. Long-Chain-Fatty-Acid Coenzyme A Ligase (HMR_2977_EXP_2)
   ATP + CoA + Lignocerate => AMP + Diphosphate + Tetracosanoyl Coenzyme A  (endoplasmic_reticulum)
   Genes: Acsbg1

906. Long-Chain-Fatty-Acid Coenzyme A Ligase (HMR_2977_EXP_3)
   ATP + CoA + Lignocerate => AMP + Diphosphate + Tetracosanoyl Coenzyme A  (endoplasmic_reticulum)
   Genes: Acsl3

907. Long-Chain-Fatty-Acid Coenzyme A Ligase (HMR_2977_EXP_4)
   ATP + CoA + Lignocerate => AMP + Diphosphate + Tetracosanoyl Coenzyme A  (endoplasmic_reticulum)
   Genes: Acsbg2

908. Long-Chain-Fatty-Acid Coenzyme A Ligase (HMR_2977_EXP_5)
   ATP + CoA + Lignocerate => AMP + Diphosphate + Tetracosanoyl Coenzyme A  (endoplasmic_reticulum)
   Genes: Slc27a2

909. Long-Chain-Fatty-Acid Coenzyme A Ligase (HMR_2977_EXP_6)
   ATP + CoA + Lignocerate => AMP + Diphosphate + Tetracosanoyl Coenzyme A  (endoplasmic_reticulum)
   Genes: Acsl1

910. Long-Chain-Fatty-Acid Coenzyme A Ligase (HMR_2977_EXP_7)
   ATP + CoA + Lignocerate => AMP + Diphosphate + Tetracosanoyl Coenzyme A  (endoplasmic_reticulum)
   Genes: Acsl6

911. Long-Chain-Fatty-Acid Coenzyme A Ligase (HMR_2977_EXP_8)
   ATP + CoA + Lignocerate => AMP + Diphosphate + Tetracosanoyl Coenzyme A  (endoplasmic_reticulum)
   Genes: Acsl5

912. Long-Chain-Fatty-Acid Coenzyme A Ligase (HMR_2978_EXP_1)
   ATP + CoA + Nervonic Acid => AMP + Cis-15-Tetracosenoyl Coenzyme A + Diphosphate  (endoplasmic_reticulum)
   Genes: Acsl4

913. Long-Chain-Fatty-Acid Coenzyme A Ligase (HMR_2978_EXP_2)
   ATP + CoA + Nervonic Acid => AMP + Cis-15-Tetracosenoyl Coenzyme A + Diphosphate  (endoplasmic_reticulum)
   Genes: Acsbg1

914. Long-Chain-Fatty-Acid Coenzyme A Ligase (HMR_2978_EXP_3)
   ATP + CoA + Nervonic Acid => AMP + Cis-15-Tetracosenoyl Coenzyme A + Diphosphate  (endoplasmic_reticulum)
   Genes: Acsl3

915. Long-Chain-Fatty-Acid Coenzyme A Ligase (HMR_2978_EXP_4)
   ATP + CoA + Nervonic Acid => AMP + Cis-15-Tetracosenoyl Coenzyme A + Diphosphate  (endoplasmic_reticulum)
   Genes: Acsbg2

916. Long-Chain-Fatty-Acid Coenzyme A Ligase (HMR_2978_EXP_5)
   ATP + CoA + Nervonic Acid => AMP + Cis-15-Tetracosenoyl Coenzyme A + Diphosphate  (endoplasmic_reticulum)
   Genes: Slc27a2

917. Long-Chain-Fatty-Acid Coenzyme A Ligase (HMR_2978_EXP_6)
   ATP + CoA + Nervonic Acid => AMP + Cis-15-Tetracosenoyl Coenzyme A + Diphosphate  (endoplasmic_reticulum)
   Genes: Acsl1

918. Long-Chain-Fatty-Acid Coenzyme A Ligase (HMR_2978_EXP_7)
   ATP + CoA + Nervonic Acid => AMP + Cis-15-Tetracosenoyl Coenzyme A + Diphosphate  (endoplasmic_reticulum)
   Genes: Acsl6

919. Long-Chain-Fatty-Acid Coenzyme A Ligase (HMR_2978_EXP_8)
   ATP + CoA + Nervonic Acid => AMP + Cis-15-Tetracosenoyl Coenzyme A + Diphosphate  (endoplasmic_reticulum)
   Genes: Acsl5

920. Long-Chain-Fatty-Acid Coenzyme A Ligase (HMR_2979_EXP_1)
   ATP + CoA + Cerotic Acid => AMP + Hexacosanoyl Coenzyme A + Diphosphate  (endoplasmic_reticulum)
   Genes: Acsl4

921. Long-Chain-Fatty-Acid Coenzyme A Ligase (HMR_2979_EXP_2)
   ATP + CoA + Cerotic Acid => AMP + Hexacosanoyl Coenzyme A + Diphosphate  (endoplasmic_reticulum)
   Genes: Acsbg1

922. Long-Chain-Fatty-Acid Coenzyme A Ligase (HMR_2979_EXP_3)
   ATP + CoA + Cerotic Acid => AMP + Hexacosanoyl Coenzyme A + Diphosphate  (endoplasmic_reticulum)
   Genes: Acsl3

923. Long-Chain-Fatty-Acid Coenzyme A Ligase (HMR_2979_EXP_4)
   ATP + CoA + Cerotic Acid => AMP + Hexacosanoyl Coenzyme A + Diphosphate  (endoplasmic_reticulum)
   Genes: Acsbg2

924. Long-Chain-Fatty-Acid Coenzyme A Ligase (HMR_2979_EXP_5)
   ATP + CoA + Cerotic Acid => AMP + Hexacosanoyl Coenzyme A + Diphosphate  (endoplasmic_reticulum)
   Genes: Slc27a2

925. Long-Chain-Fatty-Acid Coenzyme A Ligase (HMR_2979_EXP_6)
   ATP + CoA + Cerotic Acid => AMP + Hexacosanoyl Coenzyme A + Diphosphate  (endoplasmic_reticulum)
   Genes: Acsl1

926. Long-Chain-Fatty-Acid Coenzyme A Ligase (HMR_2979_EXP_7)
   ATP + CoA + Cerotic Acid => AMP + Hexacosanoyl Coenzyme A + Diphosphate  (endoplasmic_reticulum)
   Genes: Acsl6